Porphyrin and chlorophyll metabolism in Pseudomonas aeruginosa UCBPP-PA14
Subsystem of aerobic_state (tracykuper/mimics), a genome-scale metabolic model of Pseudomonas aeruginosa UCBPP-PA14. It holds 9 reactions and 10 genes.

1. Glutamyl-tRNA reductase (rxn06591), EC 1.2.1.70
   NADPH + H+ + L-Glutamyl-tRNA-Glu => NADP + L-Glutamate1-semialdehyde + tRNA-Glu  (default)
   Genes: hemA [PA14_61710]

2. Glutamate-1-semialdehyde aminotransferase (rxn01629), EC 5.4.3.8
   L-Glutamate1-semialdehyde => 5-Aminolevulinate  (default)
   Genes: PA14_11030 or PA14_72870 or hemL [PA14_12390]

3. Porphobilinogen synthase (rxn00029), EC 4.2.1.24
   2 5-Aminolevulinate => 2 H2O + H+ + Porphobilinogen  (default)
   Genes: hemB [PA14_69240]

4. hydroxymethylbilane synthase (rxn00060), EC 2.5.1.61, 4.3.1.8
   H2O + 4 Porphobilinogen => 4 NH3 + Hydroxymethylbilane  (default)
   Genes: hemC [PA14_69450]

5. Uroporphyrinogen-III synthase (rxn02264), EC 4.2.1.75
   Hydroxymethylbilane => H2O + UroporphyrinogenIII  (default)
   Genes: hemD [PA14_69440]

6. Uroporphyrinogen decarboxylase (uroporphyrinogen III) (rxn02288), EC 4.1.1.37
   4 H+ + UroporphyrinogenIII => 4 CO2 + CoproporphyrinogenIII  (default)
   Genes: hemE [PA14_66550]

7. Coproporphyrinogen oxidase (O2 required) (rxn02303), EC 1.3.3.3
   O2 + 2 H+ + CoproporphyrinogenIII => 2 H2O + 2 CO2 + ProtoporphyrinogenIX  (default)
   Genes: hemF [PA14_00280]
   Note: *JAB 04/02/14 - changed to forward only to prevent O2 generation

8. protoporphyrinogen oxidase anaerobic (rxn13893), EC 1.3.3.4
   ProtoporphyrinogenIX => 6 H+ + Protoporphyrin  (default)
   Note: *JAB 04/02/14 - made forward to prevent O2 generation in anaerobic conditions; *ASB 03/25/14 - tentative subsystem assignment

9. Heme B synthesis reaction (rxn12218), EC 4.99.1.1
   Fe2+ + Protoporphyrin => Heme + 2 H+  (default)
   Genes: hemH [PA14_61580]

Genes: hemA, PA14_11030, PA14_72870, hemL, hemF, hemH, hemE, hemB, hemD, hemC